# Cardiolipin Biosynthesis CL(13:0/i-13:0/15:0/17:0) (SMP0197009)

Organism: Homo sapiens
Category: Metabolite Pathway / Metabolic

## Summary
Cardiolipin (CL) is an important component of the inner mitochondrial membrane where it constitutes about 20% of the total lipid composition. It is essential for the optimal function of numerous enzymes that are involved in mitochondrial energy metabolism (Wikipedia). Cardiolipin biosynthesis occurs mainly in the mitochondria, but there also exists an alternative synthesis route for CDP-diacylglycerol that takes place in the endoplasmic reticulum. This second route may supplement this pathway. All membrane-localized enzymes are coloured dark green in the image. First, dihydroxyacetone phosphate (or glycerone phosphate) from glycolysis is used by the cytosolic enzyme glycerol-3-phosphate dehydrogenase [NAD(+)] to synthesize sn-glycerol 3-phosphate. Second, the mitochondrial outer membrane enzyme glycerol-3-phosphate acyltransferase esterifies an acyl-group to the sn-1 position of sn-glycerol 3-phosphate to form 1-acyl-sn-glycerol 3-phosphate (lysophosphatidic acid or LPA). Third, the enzyme 1-acyl-sn-glycerol-3-phosphate acyltransferase converts LPA into phosphatidic acid (PA or 1,2-diacyl-sn-glycerol 3-phosphate) by esterifying an acyl-group to the sn-2 position of the glycerol backbone. PA is then transferred to the inner mitochondrial membrane to continue cardiolipin synthesis. Fourth, magnesium-dependent phosphatidate cytidylyltransferase catalyzes the conversion of PA into CDP-diacylglycerol. Fifth, CDP-diacylglycerol--glycerol-3-phosphate 3-phosphatidyltransferase synthesizes phosphatidylglycerophosphate (PGP). Sixth, phosphatidylglycerophosphatase and protein-tyrosine phosphatase dephosphorylates PGP to form phosphatidylglycerol (PG). Last, cardiolipin synthase catalyzes the synthesis of cardiolipin by transferring a phosphatidyl group from a second CDP-diacylglycerol to PG. It requires a divalent metal cation cofactor.

## Reactions among these elements
1. Dihydroxyacetone phosphate + NADH => Glycerol 3-phosphate + NAD; catalysed by Glycerol-3-phosphate dehydrogenase [NAD(+)], cytoplasmic (GPD1)

## Proteins
Glycerol-3-phosphate dehydrogenase [NAD(+)], cytoplasmic (GPD1, P21695); 1-Acyl-sn-glycerol-3-phosphate acyltransferase epsilon (AGPAT5, Q9NUQ2); Phosphatidate cytidylyltransferase 2 (CDS2, O95674); CDP-diacylglycerol--glycerol-3-phosphate 3-phosphatidyltransferase, mitochondrial (PGS1, Q32NB8); Phosphatidylglycerophosphatase and protein-tyrosine phosphatase 1 (PTPMT1, Q8WUK0); Cardiolipin synthase (CRLS1, Q9UJA2); Glycerol-3-phosphate acyltransferase

## Genes in the diagram
GPAM

## Metabolites
Coenzyme A; Cytidine monophosphate; Cytidine triphosphate; Dihydroxyacetone phosphate; Glycerol 3-phosphate; Hydrogen Ion; Isotridecanoyl-CoA; NAD; NADH; PG(16:0/16:0); Phosphate; Pyrophosphate; Tridecanoyl-CoA; Water

## References
PMID 16678169, PMID 21173190, PMID 22409430, PMID 16460752, PMID 24549054, PMID 7772607, PMID 14702039, PMID 17974005